One subsystem of Phenylobacterium-zucineum (paromita98/RECONSTRUCTION-OF-GENOME-SCALE-METABOLIC-MODEL), a genome-scale metabolic model of Phenylobacterium zucineum: 3 reactions and 8 genes.

reaction | equation | compartment | EC | gene rule | PMID
2,5-dioxopentanoate:NADP+ 5-oxidoreductase | H2O + NADP + 2,5-Dioxopentanoate ⇌ 2 H+ + 2-Oxoglutarate + NADPH | cytosol | 1.2.1.3, 1.1.1.70 | NC_011144_1_1133377_1131989 or NC_011144_1_1842043_1843404 or NC_011144_1_2233759_2232326 or NC_011144_1_2827533_2826115 or NC_011144_1_3263137_3261725 | -
L-Arabinono-1,4-lactone lactonohydrolase | H2O + L-Arabinono-1,4-lactone ⇌ H+ + L-Arabinonate | cytosol | 3.1.1.15 | - | -
L-Arabinonate hydro-lyase | L-Arabinonate → H2O + 2-Dehydro-3-deoxy-L-pentonate | cytosol | 4.2.1.25 | NC_011144_1_2209983_2208304 or NC_011144_1_2320836_2319124 or NC_011144_1_2824510_2822720 | -

Genes: NC_011144_1_1133377_1131989, NC_011144_1_1842043_1843404, NC_011144_1_2233759_2232326, NC_011144_1_2827533_2826115, NC_011144_1_3263137_3261725, NC_011144_1_2209983_2208304, NC_011144_1_2320836_2319124, NC_011144_1_2824510_2822720

Subsystem: L-arabinose degradation III